Organism: Homo sapiens
Category: Metabolic

Summary
A triglyceride (TG, triacylglycerol, TAG, or triacylglyceride) is an ester derived from glycerol and three fatty acids. Triglycerides are the main constituents of body fat in humans and other animals, as well as vegetable fat. They are also present in the blood to enable the bidirectional transference of adipose fat and blood glucose from the liver, and are a major component of human skin oils. (Wikipedia) De novo biosynthesis of triglycerides is also known as the phosphatidic acid pathway, and it is mainly associated with the liver and adipose tissue. All membrane-localized enzymes are coloured dark green in the image. First, dihydroxyacetone phosphate (or glycerone phosphate) from glycolysis is used by the cytosolic enzyme glycerol-3-phosphate dehydrogenase [NAD(+)] to synthesize sn-glycerol 3-phosphate. Second, the mitochondrial outer membrane enzyme glycerol-3-phosphate acyltransferase esterifies an acyl-group to the sn-1 position of sn-glycerol 3-phosphate to form 1-acyl-sn-glycerol 3-phosphate (lysophosphatidic acid or LPA). The next three steps are localized to the endoplasmic reticulum membrane. The enzyme 1-acyl-sn-glycerol-3-phosphate acyltransferase converts LPA into phosphatidic acid (1,2-diacyl-sn-glycerol 3-phosphate) by esterifying an acyl-group to the sn-2 position of the glycerol backbone. Next, magnesium-dependent phosphatidate phosphatase catalyzes the conversion of phosphatidic acid into diacylglycerol. Last, the enzyme diacylglycerol O-acyltransferase synthesizes triacylglycerol from diacylglycerol and a fatty acyl-CoA.

Proteins
Glycerol-3-phosphate acyltransferase 1, mitochondrial (GPAM, Q9HCL2); Glycerol-3-phosphate dehydrogenase [NAD(+)], cytoplasmic (GPD1, P21695); 1-acyl-sn-glycerol-3-phosphate acyltransferase alpha (AGPAT1, Q99943); Diacylglycerol O-acyltransferase 1 (DGAT1, O75907); Phosphatidate phosphatase LPIN1 (LPIN1, Q14693)

Metabolites
Coenzyme A; DG(15:0/16:0/0:0); Dihydroxyacetone phosphate; Eicosadienoyl-CoA; Glycerol 3-phosphate; Hydrogen Ion; LPA(15:0/0:0); NAD; NADH; PA(15:0/16:0); Palmityl-CoA; Pentadecanoyl-CoA; Phosphate; TG(15:0/16:0/20:2(11Z,14Z)); Water

Reactions and transport
1. NADH + Dihydroxyacetone phosphate + Hydrogen Ion => NAD + Glycerol 3-phosphate; catalysed by Glycerol-3-phosphate dehydrogenase [NAD(+)], cytoplasmic (GPD1)
2. Pentadecanoyl-CoA + Glycerol 3-phosphate => Coenzyme A + LPA(15:0/0:0); catalysed by Glycerol-3-phosphate acyltransferase 1, mitochondrial (GPAM)
3. Palmityl-CoA + LPA(15:0/0:0) => Coenzyme A + PA(15:0/16:0); catalysed by 1-acyl-sn-glycerol-3-phosphate acyltransferase alpha (AGPAT1)
4. Water + PA(15:0/16:0) => DG(15:0/16:0/0:0) + Phosphate; catalysed by Phosphatidate phosphatase LPIN1 (LPIN1)
5. DG(15:0/16:0/0:0) + Eicosadienoyl-CoA => Coenzyme A + TG(15:0/16:0/20:2(11Z,14Z)); catalysed by Diacylglycerol O-acyltransferase 1 (DGAT1)

Linked pathways
Glycolysis via Dihydroxyacetone phosphate

References
PMID 18238778, PMID 21873652, PMID 16214399, PMID 8944226, PMID 24549054, PMID 7772607, PMID 14702039, PMID 17974005

Pathway: De Novo Triacylglycerol Biosynthesis TG(15:0/16:0/20:2(11Z,14Z)) (SMP0016178, PW017053)